# Biosynthesis of secondary metabolites - Chlamydia trachomatis D/SotonD6
KEGG pathway ctrt01110
Organism: Chlamydia trachomatis D/SotonD6 (Prokaryotes > Bacteria > Chlamydiota > Chlamydia)
The steps and any description are KEGG's general ones. This genome's genes are matched to them by orthology.
Class: Pathway map

Heme biosynthesis, plants and bacteria, glutamate => heme (module M00121, complete in this genome):
Step 1: L-Glutamate <=> L-Glutamyl-tRNA(Glu). tRNA(Glu) + L-Glutamate + ATP <=> L-Glutamyl-tRNA(Glu) + Diphosphate + AMP (R05578, EC 6.1.1.17). Catalysed by glutamyl-tRNA synthetase: SOTOND6_00469.
Step 2: L-Glutamyl-tRNA(Glu) <=> (S)-4-Amino-5-oxopentanoate. L-Glutamyl-tRNA(Glu) + NADPH + H+ <=> (S)-4-Amino-5-oxopentanoate + tRNA(Glu) + NADP+ (R04109, EC 1.2.1.70). Catalysed by glutamyl-tRNA reductase: SOTOND6_00702.
Step 3: (S)-4-Amino-5-oxopentanoate <=> 5-Aminolevulinate. 5-Aminolevulinate <=> (S)-4-Amino-5-oxopentanoate (R02272, EC 5.4.3.8). Catalysed by glutamate-1-semialdehyde 2,1-aminomutase: SOTOND6_00217.
Step 4: 5-Aminolevulinate <=> Porphobilinogen. 2 5-Aminolevulinate <=> Porphobilinogen + 2 H2O (R00036, EC 4.2.1.24). Catalysed by porphobilinogen synthase: SOTOND6_00670.
Step 5: Porphobilinogen <=> Hydroxymethylbilane. 4 Porphobilinogen + H2O <=> Hydroxymethylbilane + 4 Ammonia (R00084, EC 2.5.1.61). Catalysed by hydroxymethylbilane synthase: SOTOND6_00308.
Step 6: Hydroxymethylbilane <=> Uroporphyrinogen III. Hydroxymethylbilane <=> Uroporphyrinogen III + H2O (R03165, EC 4.2.1.75). Catalysed by uroporphyrinogen-III synthase: SOTOND6_00456.
Step 7: Uroporphyrinogen III <=> Coproporphyrinogen III. Uroporphyrinogen III <=> Coproporphyrinogen III + 4 CO2 (R03197, EC 4.1.1.37). Catalysed by uroporphyrinogen decarboxylase: SOTOND6_00796.
Step 8: Coproporphyrinogen III <=> Protoporphyrinogen IX. Coproporphyrinogen III + 2 S-Adenosyl-L-methionine <=> Protoporphyrinogen IX + 2 CO2 + 2 L-Methionine + 2 5'-Deoxyadenosine (R06895, EC 1.3.98.3). Catalysed by oxygen-independent coproporphyrinogen III oxidase: SOTOND6_00795.
Step 9: Protoporphyrinogen IX <=> Protoporphyrin. Protoporphyrinogen IX + 3 Oxygen <=> Protoporphyrin + 3 Hydrogen peroxide (R03222, EC 1.3.3.4). Catalysed by protoporphyrinogen/coproporphyrinogen III oxidase: SOTOND6_00794.
Step 10: Protoporphyrin <=> Heme. Protoporphyrin + Fe2+ <=> Heme + 2 H+ (R00310, EC 4.98.1.1). Catalysed by protoporphyrin/coproporphyrin ferrochelatase: SOTOND6_00514.

Shikimate pathway, phosphoenolpyruvate + erythrose-4P => chorismate (module M00022, complete in this genome):
Step 1: Phosphoenolpyruvate + D-Erythrose 4-phosphate <=> 2-Dehydro-3-deoxy-D-arabino-heptonate 7-phosphate. Phosphoenolpyruvate + D-Erythrose 4-phosphate + H2O <=> 2-Dehydro-3-deoxy-D-arabino-heptonate 7-phosphate + Orthophosphate (R01826, EC 2.5.1.54). Catalysed by 3-deoxy-7-phosphoheptulonate synthase: SOTOND6_00400.
Step 2: 2-Dehydro-3-deoxy-D-arabino-heptonate 7-phosphate <=> 3-Dehydroquinate. 2-Dehydro-3-deoxy-D-arabino-heptonate 7-phosphate <=> 3-Dehydroquinate + Orthophosphate (R03083, EC 4.2.3.4). Catalysed by 3-dehydroquinate synthase: SOTOND6_00387.
Step 3: 3-Dehydroquinate <=> 3-Dehydroshikimate. 3-Dehydroquinate <=> 3-Dehydroshikimate + H2O (R03084, EC 4.2.1.10). Catalysed by 3-dehydroquinate dehydratase / shikimate dehydrogenase: SOTOND6_00388.
Step 4: 3-Dehydroshikimate <=> Shikimate. Shikimate + NADP+ <=> 3-Dehydroshikimate + NADPH + H+ (R02413, EC 1.1.1.25). Catalysed by 3-dehydroquinate dehydratase / shikimate dehydrogenase: SOTOND6_00388.
Step 5: Shikimate <=> Shikimate 3-phosphate. ATP + Shikimate <=> ADP + Shikimate 3-phosphate (R02412, EC 2.7.1.71). Catalysed by shikimate kinase: SOTOND6_00385.
Step 6: Shikimate 3-phosphate <=> 5-O-(1-Carboxyvinyl)-3-phosphoshikimate. Phosphoenolpyruvate + Shikimate 3-phosphate <=> Orthophosphate + 5-O-(1-Carboxyvinyl)-3-phosphoshikimate (R03460, EC 2.5.1.19). Catalysed by 3-phosphoshikimate 1-carboxyvinyltransferase: SOTOND6_00384.
Step 7: 5-O-(1-Carboxyvinyl)-3-phosphoshikimate <=> Chorismate. 5-O-(1-Carboxyvinyl)-3-phosphoshikimate <=> Chorismate + Orthophosphate (R01714, EC 4.2.3.5). Catalysed by chorismate synthase: SOTOND6_00386.

Riboflavin biosynthesis, plants and bacteria, GTP => riboflavin/FMN/FAD (module M00125, partly present):
Step 1: GTP <=> 2,5-Diamino-6-(5-phospho-D-ribosylamino)pyrimidin-4(3H)-one. GTP + 4 H2O <=> Formate + 2,5-Diamino-6-(5-phospho-D-ribosylamino)pyrimidin-4(3H)-one + 2 Orthophosphate (R00425, EC 3.5.4.25). Catalysed by 3,4-dihydroxy 2-butanone 4-phosphate synthase / GTP cyclohydrolase II: SOTOND6_00776.
Step 2: 2,5-Diamino-6-(5-phospho-D-ribosylamino)pyrimidin-4(3H)-one <=> 5-Amino-6-(5'-phosphoribosylamino)uracil. 2,5-Diamino-6-(5-phospho-D-ribosylamino)pyrimidin-4(3H)-one + H2O <=> 5-Amino-6-(5'-phosphoribosylamino)uracil + Ammonia (R03459, EC 3.5.4.26). Catalysed by diaminohydroxyphosphoribosylaminopyrimidine deaminase / 5-amino-6-(5-phosphoribosylamino)uracil reductase: SOTOND6_00775.
Step 3: 5-Amino-6-(5'-phosphoribosylamino)uracil <=> 5-Amino-6-(5'-phospho-D-ribitylamino)uracil. 5-Amino-6-(5'-phospho-D-ribitylamino)uracil + NADP+ <=> 5-Amino-6-(5'-phosphoribosylamino)uracil + NADPH + H+ (R03458, EC 1.1.1.193). Catalysed by diaminohydroxyphosphoribosylaminopyrimidine deaminase / 5-amino-6-(5-phosphoribosylamino)uracil reductase: SOTOND6_00775.
Step 4: 5-Amino-6-(5'-phospho-D-ribitylamino)uracil <=> 5-Amino-6-(1-D-ribitylamino)uracil. Reaction R07280. No gene is listed for this step.
Step 5: New starting compound: D-Ribulose 5-phosphate <=> L-3,4-Dihydroxybutan-2-one 4-phosphate. D-Ribulose 5-phosphate <=> L-3,4-Dihydroxybutan-2-one 4-phosphate + Formate (R07281, EC 4.1.99.12). Catalysed by 3,4-dihydroxy 2-butanone 4-phosphate synthase / GTP cyclohydrolase II: SOTOND6_00776.
Step 6: 5-Amino-6-(1-D-ribitylamino)uracil + L-3,4-Dihydroxybutan-2-one 4-phosphate <=> 6,7-Dimethyl-8-(D-ribityl)lumazine. 5-Amino-6-(1-D-ribitylamino)uracil + L-3,4-Dihydroxybutan-2-one 4-phosphate <=> 6,7-Dimethyl-8-(D-ribityl)lumazine + 2 H2O + Orthophosphate (R04457, EC 2.5.1.78). Catalysed by 6,7-dimethyl-8-ribityllumazine synthase: SOTOND6_00777.
Step 7: 6,7-Dimethyl-8-(D-ribityl)lumazine <=> Riboflavin. 2 6,7-Dimethyl-8-(D-ribityl)lumazine <=> Riboflavin + 5-Amino-6-(1-D-ribitylamino)uracil (R00066, EC 2.5.1.9). Catalysed by riboflavin synthase: SOTOND6_00424.
Step 8: Riboflavin <=> FMN. ATP + Riboflavin <=> ADP + FMN (R00549, EC 2.7.1.26). Catalysed by riboflavin kinase / FMN adenylyltransferase: SOTOND6_00095.
Step 9: FMN <=> FAD. ATP + FMN <=> Diphosphate + FAD (R00161, EC 2.7.7.2). Catalysed by riboflavin kinase / FMN adenylyltransferase: SOTOND6_00095.

C5 isoprenoid biosynthesis, non-mevalonate pathway (module M00096, partly present):
Step 1: D-Glyceraldehyde 3-phosphate + Pyruvate <=> 1-Deoxy-D-xylulose 5-phosphate. Pyruvate + D-Glyceraldehyde 3-phosphate <=> 1-Deoxy-D-xylulose 5-phosphate + CO2 (R05636, EC 2.2.1.7). Catalysed by 1-deoxy-D-xylulose-5-phosphate synthase: SOTOND6_00346.
Step 2: 1-Deoxy-D-xylulose 5-phosphate <=> 2-C-Methyl-D-erythritol 4-phosphate. 2-C-Methyl-D-erythritol 4-phosphate + NADP+ <=> 1-Deoxy-D-xylulose 5-phosphate + NADPH + H+ (R05688, EC 1.1.1.267). Catalysed by 1-deoxy-D-xylulose-5-phosphate reductoisomerase: SOTOND6_00074.
Step 3: 2-C-Methyl-D-erythritol 4-phosphate <=> 4-(Cytidine 5'-diphospho)-2-C-methyl-D-erythritol. 2-C-Methyl-D-erythritol 4-phosphate + CTP <=> 4-(Cytidine 5'-diphospho)-2-C-methyl-D-erythritol + Diphosphate (R05633, EC 2.7.7.60). Catalysed by 2-C-methyl-D-erythritol 4-phosphate cytidylyltransferase: SOTOND6_00486.
Step 4: 4-(Cytidine 5'-diphospho)-2-C-methyl-D-erythritol <=> 2-Phospho-4-(cytidine 5'-diphospho)-2-C-methyl-D-erythritol. 4-(Cytidine 5'-diphospho)-2-C-methyl-D-erythritol + ATP <=> 2-Phospho-4-(cytidine 5'-diphospho)-2-C-methyl-D-erythritol + ADP (R05634, EC 2.7.1.148). Catalysed by 4-diphosphocytidyl-2-C-methyl-D-erythritol kinase: SOTOND6_00857.
Step 5: 2-Phospho-4-(cytidine 5'-diphospho)-2-C-methyl-D-erythritol <=> 2-C-Methyl-D-erythritol 2,4-cyclodiphosphate. 2-Phospho-4-(cytidine 5'-diphospho)-2-C-methyl-D-erythritol <=> 2-C-Methyl-D-erythritol 2,4-cyclodiphosphate + CMP (R05637, EC 4.6.1.12). Catalysed by 2-C-methyl-D-erythritol 2,4-cyclodiphosphate synthase: SOTOND6_00457.
Step 6: 2-C-Methyl-D-erythritol 2,4-cyclodiphosphate <=> 1-Hydroxy-2-methyl-2-butenyl 4-diphosphate. 2-C-Methyl-D-erythritol 2,4-cyclodiphosphate + 2 Reduced ferredoxin <=> 1-Hydroxy-2-methyl-2-butenyl 4-diphosphate + H2O + 2 Oxidized ferredoxin (R08689, EC 1.17.7.1). Catalysed by (E)-4-hydroxy-3-methylbut-2-enyl-diphosphate synthase: SOTOND6_00059. Alternatively: 1-Hydroxy-2-methyl-2-butenyl 4-diphosphate + H2O + Oxidized flavodoxin <=> 2-C-Methyl-D-erythritol 2,4-cyclodiphosphate + Reduced flavodoxin (R10859, EC 1.17.7.3). Catalysed by (E)-4-hydroxy-3-methylbut-2-enyl-diphosphate synthase: SOTOND6_00059.
Step 7: 1-Hydroxy-2-methyl-2-butenyl 4-diphosphate <=> Isopentenyl diphosphate. 1-Hydroxy-2-methyl-2-butenyl 4-diphosphate + 2 Reduced ferredoxin + 2 H+ <=> Isopentenyl diphosphate + 2 Oxidized ferredoxin + H2O (R05884, EC 1.17.7.4). Catalysed by 4-hydroxy-3-methylbut-2-en-1-yl diphosphate reductase: SOTOND6_00917.
Step 8: Isopentenyl diphosphate <=> Dimethylallyl diphosphate. Reaction R01123. No gene is listed for this step.

Lysine biosynthesis, DAP aminotransferase pathway, aspartate => lysine (module M00527, partly present):
Step 1: L-Aspartate <=> 4-Phospho-L-aspartate. ATP + L-Aspartate <=> ADP + 4-Phospho-L-aspartate (R00480, EC 2.7.2.4). Catalysed by aspartate kinase: SOTOND6_00380.
Step 2: 4-Phospho-L-aspartate <=> L-Aspartate 4-semialdehyde. L-Aspartate 4-semialdehyde + Orthophosphate + NADP+ <=> 4-Phospho-L-aspartate + NADPH + H+ (R02291, EC 1.2.1.11). Catalysed by aspartate-semialdehyde dehydrogenase: SOTOND6_00381.
Step 3: L-Aspartate 4-semialdehyde <=> (2S,4S)-4-Hydroxy-2,3,4,5-tetrahydrodipicolinate. L-Aspartate 4-semialdehyde + Pyruvate <=> (2S,4S)-4-Hydroxy-2,3,4,5-tetrahydrodipicolinate + H2O (R10147, EC 4.3.3.7). Catalysed by 4-hydroxy-tetrahydrodipicolinate synthase: SOTOND6_00379.
Step 4: (2S,4S)-4-Hydroxy-2,3,4,5-tetrahydrodipicolinate <=> 2,3,4,5-Tetrahydrodipicolinate. 2,3,4,5-Tetrahydrodipicolinate + NAD+ + H2O <=> (2S,4S)-4-Hydroxy-2,3,4,5-tetrahydrodipicolinate + NADH + H+ (R04198, EC 1.17.1.8). Catalysed by 4-hydroxy-tetrahydrodipicolinate reductase: SOTOND6_00382. Alternatively: 2,3,4,5-Tetrahydrodipicolinate + NADP+ + H2O <=> (2S,4S)-4-Hydroxy-2,3,4,5-tetrahydrodipicolinate + NADPH + H+ (R04199, EC 1.17.1.8). Catalysed by 4-hydroxy-tetrahydrodipicolinate reductase: SOTOND6_00382.
Step 5: 2,3,4,5-Tetrahydrodipicolinate <=> LL-2,6-Diaminoheptanedioate. LL-2,6-Diaminoheptanedioate + 2-Oxoglutarate <=> 2,3,4,5-Tetrahydrodipicolinate + L-Glutamate + H2O (R07613, EC 2.6.1.83). Catalysed by LL-diaminopimelate aminotransferase: SOTOND6_00409.
Step 6: LL-2,6-Diaminoheptanedioate <=> meso-2,6-Diaminoheptanedioate (R02735, EC 5.1.1.7). Catalysed by diaminopimelate epimerase: SOTOND6_00453.
Step 7: meso-2,6-Diaminoheptanedioate <=> L-Lysine. Reaction R00451. No gene is listed for this step.

Trehalose biosynthesis, D-glucose-1P => trehalose (module M00565, partly present):
Step 1: D-Glucose 1-phosphate <=> ADP-glucose. ATP + D-Glucose 1-phosphate <=> Diphosphate + ADP-glucose (R00948, EC 2.7.7.27). Catalysed by glucose-1-phosphate adenylyltransferase: SOTOND6_00518.
Step 2: ADP-glucose <=> Amylose. ADP-glucose + Amylose <=> ADP + Amylose (R02421, EC 2.4.1.21). Catalysed by starch synthase: SOTOND6_00850.
Step 3: Amylose <=> Starch (R02110, EC 2.4.1.18). Catalysed by 1,4-alpha-glucan branching enzyme: SOTOND6_00926.
Step 4: Starch <=> Maltodextrin. Starch + n H2O <=> (n+1) Maltodextrin (R11261, EC 3.2.1.68). Catalysed by isoamylase: SOTOND6_00044.
Step 5: Maltodextrin <=> 1-alpha-D-[(1->4)-alpha-D-Glucosyl](n-1)-alpha-D-glucopyranoside. Reaction R01824. No gene is listed for this step.
Step 6: 1-alpha-D-[(1->4)-alpha-D-Glucosyl](n-1)-alpha-D-glucopyranoside <=> alpha,alpha-Trehalose. Reaction R11256. No gene is listed for this step.

C10-C20 isoprenoid biosynthesis, bacteria (module M00364, partly present):
Step 1: Dimethylallyl diphosphate + Isopentenyl diphosphate <=> Geranyl diphosphate. Dimethylallyl diphosphate + Isopentenyl diphosphate <=> Diphosphate + Geranyl diphosphate (R01658, EC 2.5.1.1). Catalysed by geranylgeranyl diphosphate synthase, type II: SOTOND6_00664.
Step 2: Geranyl diphosphate + Isopentenyl diphosphate <=> trans,trans-Farnesyl diphosphate. Geranyl diphosphate + Isopentenyl diphosphate <=> Diphosphate + trans,trans-Farnesyl diphosphate (R02003, EC 2.5.1.10). Catalysed by geranylgeranyl diphosphate synthase, type II: SOTOND6_00664.
Step 3: trans,trans-Farnesyl diphosphate + Isopentenyl diphosphate <=> Geranylgeranyl diphosphate. trans,trans-Farnesyl diphosphate + Isopentenyl diphosphate <=> Diphosphate + Geranylgeranyl diphosphate (R02061, EC 2.5.1.29). Catalysed by geranylgeranyl diphosphate synthase, type II: SOTOND6_00664.

Further reactions:
* trans-Anhydromevalonate 5-phosphate <=> Isopentenyl phosphate. trans-Anhydromevalonate 5-phosphate <=> Isopentenyl phosphate + CO2 (R12895, EC 4.1.1.126). Catalysed by flavin prenyltransferase: SOTOND6_00227.
* Glycine <=> L-Serine. 5,10-Methylenetetrahydrofolate + Glycine + H2O <=> Tetrahydrofolate + L-Serine (R00945, EC 2.1.2.1). Catalysed by glycine hydroxymethyltransferase: SOTOND6_00455.
* Glycine <=> Ammonia. Glycine + Tetrahydrofolate + NAD+ <=> 5,10-Methylenetetrahydrofolate + Ammonia + CO2 + NADH + H+ (R01221, EC 1.4.1.27). Catalysed by dihydrolipoyl dehydrogenase: SOTOND6_00590; glycine cleavage system H protein: SOTOND6_00291.
* Demethylmenaquinol <=> Menaquinol. Demethylmenaquinol + S-Adenosyl-L-methionine <=> Menaquinol + S-Adenosyl-L-homocysteine (R09736, EC 2.1.1.163). Catalysed by demethylmenaquinone methyltransferase / 2-methoxy-6-polyprenyl-1,4-benzoquinol methylase: SOTOND6_00451.
* 4-Hydroxybenzoate + all-trans-Polyprenyl diphosphate <=> 4-Hydroxy-3-polyprenylbenzoate. all-trans-Polyprenyl diphosphate + 4-Hydroxybenzoate <=> 4-Hydroxy-3-polyprenylbenzoate + Diphosphate (R05000, EC 2.5.1.39). Catalysed by 4-hydroxybenzoate polyprenyltransferase: SOTOND6_00226.
* 4-Hydroxy-3-polyprenylbenzoate <=> 2-Polyprenylphenol. 2-Polyprenylphenol + CO2 <=> 4-Hydroxy-3-polyprenylbenzoate (R04985, EC 4.1.1.98). Catalysed by flavin prenyltransferase: SOTOND6_00227.
* 2-Methoxy-6-all-trans-polyprenyl-1,4-benzoquinol <=> 5-Methoxy-2-methyl-3-(all-trans-polyprenyl)benzene-1,4-diol. S-Adenosyl-L-methionine + 2-Methoxy-6-all-trans-polyprenyl-1,4-benzoquinol <=> S-Adenosyl-L-homocysteine + 5-Methoxy-2-methyl-3-(all-trans-polyprenyl)benzene-1,4-diol (R09737, EC 2.1.1.201). Catalysed by demethylmenaquinone methyltransferase / 2-methoxy-6-polyprenyl-1,4-benzoquinol methylase: SOTOND6_00451.
* D-Mannose 6-phosphate <=> D-Mannose 1-phosphate (R01818, EC 5.4.2.8). Catalysed by phosphomannomutase: SOTOND6_00304.
* Anthraniloyl-CoA <=> 2-Methylquinolin-4-ol. Anthraniloyl-CoA + 2 Malonyl-CoA <=> 2-Methylquinolin-4-ol + 3 CO2 + 3 CoA (R12049, EC 2.3.1.-). Catalysed by acyl carrier protein: SOTOND6_00245.
* Indoleglycerol phosphate <=> Indole. Indoleglycerol phosphate <=> Indole + D-Glyceraldehyde 3-phosphate (R02340, EC 4.2.1.20). Catalysed by tryptophan synthase alpha chain: SOTOND6_00173; tryptophan synthase beta chain: SOTOND6_00172.
* (S)-Malate <=> Oxaloacetate. (S)-Malate + NAD+ <=> Oxaloacetate + NADH + H+ (R00342, EC 1.1.1.37). Catalysed by malate dehydrogenase: SOTOND6_00394.
* Indoleglycerol phosphate <=> L-Tryptophan. L-Serine + Indoleglycerol phosphate <=> L-Tryptophan + D-Glyceraldehyde 3-phosphate + H2O (R02722, EC 4.2.1.20). Catalysed by tryptophan synthase alpha chain: SOTOND6_00173; tryptophan synthase beta chain: SOTOND6_00172.
* Phenylpyruvate <=> L-Phenylalanine. L-Phenylalanine + 2-Oxoglutarate <=> Phenylpyruvate + L-Glutamate (R00694, EC 2.6.1.1). Catalysed by aspartate aminotransferase: SOTOND6_00675.
* trans,trans-Farnesyl diphosphate <=> di-trans,poly-cis-Undecaprenyl diphosphate. trans,trans-Farnesyl diphosphate + 8 Isopentenyl diphosphate <=> di-trans,poly-cis-Undecaprenyl diphosphate + 8 Diphosphate (R06447, EC 2.5.1.31). Catalysed by undecaprenyl diphosphate synthase: SOTOND6_00474.
* Acyl-carrier protein + Malonyl-CoA <=> Malonyl-[acyl-carrier protein]. Malonyl-CoA + Acyl-carrier protein <=> CoA + Malonyl-[acyl-carrier protein] (R01626, EC 2.3.1.39). Catalysed by [acyl-carrier-protein] S-malonyltransferase: SOTOND6_00247.
* Acetyl-CoA <=> Malonyl-CoA. ATP + Acetyl-CoA + HCO3- <=> ADP + Orthophosphate + Malonyl-CoA (R00742, EC 6.4.1.2). Catalysed by acetyl-CoA carboxylase, biotin carboxylase subunit: SOTOND6_00126; acetyl-CoA carboxylase carboxyl transferase subunit alpha: SOTOND6_00274; acetyl-CoA carboxylase carboxyl transferase subunit beta: SOTOND6_00302; acetyl-CoA carboxylase biotin carboxyl carrier protein: SOTOND6_00125.
* Malonyl-CoA <=> Dodecanoyl-[acyl-carrier protein]. Malonyl-CoA + Acetyl-CoA <=> Dodecanoyl-[acyl-carrier protein] (R11671). Catalysed by 3-oxoacyl-[acyl-carrier protein] reductase: SOTOND6_00246; enoyl-[acyl-carrier protein] reductase I: SOTOND6_00106; [acyl-carrier-protein] S-malonyltransferase: SOTOND6_00247.
* L-Aspartate <=> Oxaloacetate. L-Aspartate + 2-Oxoglutarate <=> Oxaloacetate + L-Glutamate (R00355, EC 2.6.1.1). Catalysed by aspartate aminotransferase: SOTOND6_00675.
* Pyruvate <=> Phosphoenolpyruvate. ATP + Pyruvate <=> ADP + Phosphoenolpyruvate (R00200, EC 2.7.1.40). Catalysed by pyruvate kinase: SOTOND6_00347.
* Pyruvate <=> Acetyl-CoA. Pyruvate + CoA + NAD+ <=> Acetyl-CoA + CO2 + NADH + H+ (R00209, EC 1.2.1.104). Catalysed by pyruvate dehydrogenase E1 component subunit alpha: SOTOND6_00254; pyruvate dehydrogenase E1 component subunit beta: SOTOND6_00255; dihydrolipoyl dehydrogenase: SOTOND6_00590; pyruvate dehydrogenase E2 component (dihydrolipoyllysine-residue acetyltransferase): SOTOND6_00256.
* Oxaloacetate <=> Phosphoenolpyruvate. GTP + Oxaloacetate <=> GDP + Phosphoenolpyruvate + CO2 (R00431, EC 4.1.1.32). Catalysed by phosphoenolpyruvate carboxykinase (GTP): SOTOND6_00755.
* Oxaloacetate <=> Phosphoenolpyruvate. ITP + Oxaloacetate <=> IDP + Phosphoenolpyruvate + CO2 (R00726, EC 4.1.1.32). Catalysed by phosphoenolpyruvate carboxykinase (GTP): SOTOND6_00755.
* 4-Coumarate <=> 4-Hydroxystyrene. 4-Coumarate <=> 4-Hydroxystyrene + CO2 (R02952, EC 4.1.1.102). Catalysed by flavin prenyltransferase: SOTOND6_00227.
* L-Tyrosine <=> 3-(4-Hydroxyphenyl)pyruvate. L-Tyrosine + 2-Oxoglutarate <=> 3-(4-Hydroxyphenyl)pyruvate + L-Glutamate (R00734, EC 2.6.1.1). Catalysed by aspartate aminotransferase: SOTOND6_00675.
* Dimethylallyl diphosphate <=> tRNA containing 6-isopentenyladenosine. Dimethylallyl diphosphate + tRNA adenine <=> Diphosphate + tRNA containing 6-isopentenyladenosine (R01122, EC 2.5.1.75). Catalysed by tRNA dimethylallyltransferase: SOTOND6_00819.
* Dimethylallyl diphosphate <=> 1-Hydroxy-2-methyl-2-butenyl 4-diphosphate. Dimethylallyl diphosphate + 2 Oxidized ferredoxin + H2O <=> 1-Hydroxy-2-methyl-2-butenyl 4-diphosphate + 2 Reduced ferredoxin + 2 H+ (R08210, EC 1.17.7.4). Catalysed by 4-hydroxy-3-methylbut-2-en-1-yl diphosphate reductase: SOTOND6_00917.
* 3-[(1-Carboxyvinyl)oxy]benzoate <=> 6-Amino-6-deoxyfutalosine. S-Adenosyl-L-methionine + 3-[(1-Carboxyvinyl)oxy]benzoate + H2O <=> 6-Amino-6-deoxyfutalosine + L-Methionine + HCO3- (R10667, EC 2.5.1.120). Catalysed by aminodeoxyfutalosine synthase: SOTOND6_00449.
* Dehypoxanthine futalosine <=> Cyclic dehypoxanthine futalosine. Dehypoxanthine futalosine + S-Adenosyl-L-methionine <=> Cyclic dehypoxanthine futalosine + 5'-Deoxyadenosine + L-Methionine (R08588, EC 1.21.98.1). Catalysed by cyclic dehypoxanthinyl futalosine synthase: SOTOND6_00820.
* L-Valine <=> 3-Methyl-2-oxobutanoic acid. L-Valine + H2O + NAD+ <=> 3-Methyl-2-oxobutanoic acid + Ammonia + NADH + H+ (R01434, EC 1.4.1.9). Catalysed by leucine dehydrogenase: SOTOND6_00826.
* L-Isoleucine <=> (S)-3-Methyl-2-oxopentanoic acid. L-Isoleucine + NAD+ + H2O <=> (S)-3-Methyl-2-oxopentanoic acid + Ammonia + NADH + H+ (R02196, EC 1.4.1.9). Catalysed by leucine dehydrogenase: SOTOND6_00826.
* 2-Oxoglutarate <=> Succinyl-CoA. 2-Oxoglutarate + CoA + NAD+ <=> Succinyl-CoA + CO2 + NADH + H+ (R08549, EC 1.2.1.105). Catalysed by 2-oxoglutarate dehydrogenase E1 component: SOTOND6_00056; dihydrolipoyl dehydrogenase: SOTOND6_00590; 2-oxoglutarate dehydrogenase E2 component (dihydrolipoamide succinyltransferase): SOTOND6_00057, SOTOND6_00419.
* Uroporphyrinogen I <=> Coproporphyrinogen I. Uroporphyrinogen I <=> Coproporphyrinogen I + 4 CO2 (R04972, EC 4.1.1.37). Catalysed by uroporphyrinogen decarboxylase: SOTOND6_00796.
* Coproporphyrinogen III <=> Coproporphyrin III. Coproporphyrinogen III + 3 Oxygen <=> Coproporphyrin III + 3 Hydrogen peroxide (R04178, EC 1.3.3.15). Catalysed by protoporphyrinogen/coproporphyrinogen III oxidase: SOTOND6_00794.
* 3-Phospho-D-glycerate <=> 3-Phospho-D-glyceroyl phosphate. ATP + 3-Phospho-D-glycerate <=> ADP + 3-Phospho-D-glyceroyl phosphate (R01512, EC 2.7.2.3). Catalysed by phosphoglycerate kinase: SOTOND6_00737.
* 2-Phospho-D-glycerate <=> Phosphoenolpyruvate. 2-Phospho-D-glycerate <=> Phosphoenolpyruvate + H2O (R00658, EC 4.2.1.11). Catalysed by enolase 1/2/3: SOTOND6_00620.
* 2-Phospho-D-glycerate <=> 3-Phospho-D-glycerate (R01518, EC 5.4.2.11). Catalysed by 2,3-bisphosphoglycerate-dependent phosphoglycerate mutase: SOTOND6_00767.
* CDP-diacylglycerol <=> Phosphatidylserine. CDP-diacylglycerol + L-Serine <=> CMP + Phosphatidylserine (R01800, EC 2.7.8.8). Catalysed by CDP-diacylglycerol---serine O-phosphatidyltransferase: SOTOND6_00882.
* Phosphatidylserine <=> Phosphatidylethanolamine. Phosphatidylserine <=> Phosphatidylethanolamine + CO2 (R02055, EC 4.1.1.65). Catalysed by phosphatidylserine decarboxylase: SOTOND6_00743.
* Phosphatidate <=> CDP-diacylglycerol. CTP + Phosphatidate <=> Diphosphate + CDP-diacylglycerol (R01799, EC 2.7.7.41). Catalysed by phosphatidate cytidylyltransferase: SOTOND6_00475.
* Phosphatidate <=> 1-Acyl-sn-glycerol 3-phosphate. Phosphatidate + CoA <=> 1-Acyl-sn-glycerol 3-phosphate + Acyl-CoA (R02241, EC 2.3.1.51). Catalysed by 1-acyl-sn-glycerol-3-phosphate acyltransferase: SOTOND6_00477, SOTOND6_00828.
* ADP <=> ATP. ATP + NDP <=> ADP + Nucleoside triphosphate (R00331, EC 2.7.4.6). Catalysed by nucleoside-diphosphate kinase: SOTOND6_00530.
* sn-Glycerol 3-phosphate <=> Glycerone phosphate. sn-Glycerol 3-phosphate + NAD+ <=> Glycerone phosphate + NADH + H+ (R00842, EC 1.1.1.94). Catalysed by glycerol-3-phosphate dehydrogenase (NAD(P)+): SOTOND6_00759.
* sn-Glycerol 3-phosphate <=> Glycerone phosphate. sn-Glycerol 3-phosphate + NADP+ <=> Glycerone phosphate + NADPH + H+ (R00844, EC 1.1.1.94). Catalysed by glycerol-3-phosphate dehydrogenase (NAD(P)+): SOTOND6_00759.
* D-Ribulose 5-phosphate <=> D-Xylulose 5-phosphate (R01529, EC 5.1.3.1). Catalysed by ribulose-phosphate 3-epimerase: SOTOND6_00123.
* 2-Polyprenyl-6-methoxy-1,4-benzoquinone <=> 2-Polyprenyl-3-methyl-6-methoxy-1,4-benzoquinone. 2-Polyprenyl-6-methoxy-1,4-benzoquinone + S-Adenosyl-L-methionine <=> 2-Polyprenyl-3-methyl-6-methoxy-1,4-benzoquinone + S-Adenosyl-L-homocysteine (R08774). Catalysed by demethylmenaquinone methyltransferase / 2-methoxy-6-polyprenyl-1,4-benzoquinol methylase: SOTOND6_00451.
* D-Fructose 6-phosphate <=> D-Fructose 1,6-bisphosphate. ATP + D-Fructose 6-phosphate <=> ADP + D-Fructose 1,6-bisphosphate (R00756, EC 2.7.1.11). Catalysed by 6-phosphofructokinase 1: SOTOND6_00210.
* D-Fructose 1,6-bisphosphate <=> Glycerone phosphate + D-Glyceraldehyde 3-phosphate (R01068, EC 4.1.2.13). Catalysed by fructose-bisphosphate aldolase, class I: SOTOND6_00222.
* D-Glyceraldehyde 3-phosphate <=> Glycerone phosphate (R01015, EC 5.3.1.1). Catalysed by triosephosphate isomerase (TIM): SOTOND6_00342.
* D-Glyceraldehyde 3-phosphate <=> 3-Phospho-D-glyceroyl phosphate. D-Glyceraldehyde 3-phosphate + Orthophosphate + NAD+ <=> 3-Phospho-D-glyceroyl phosphate + NADH + H+ (R01061, EC 1.2.1.12). Catalysed by glyceraldehyde 3-phosphate dehydrogenase (phosphorylating): SOTOND6_00536.
* D-Glyceraldehyde 3-phosphate + D-Fructose 6-phosphate <=> D-Erythrose 4-phosphate + D-Xylulose 5-phosphate. D-Fructose 6-phosphate + D-Glyceraldehyde 3-phosphate <=> D-Erythrose 4-phosphate + D-Xylulose 5-phosphate (R01067, EC 2.2.1.1). Catalysed by transketolase: SOTOND6_00802.
* D-Glyceraldehyde 3-phosphate + Sedoheptulose 7-phosphate <=> D-Xylulose 5-phosphate + D-Ribose 5-phosphate. Sedoheptulose 7-phosphate + D-Glyceraldehyde 3-phosphate <=> D-Ribose 5-phosphate + D-Xylulose 5-phosphate (R01641, EC 2.2.1.1). Catalysed by transketolase: SOTOND6_00802.
* D-Ribose 5-phosphate <=> D-Ribulose 5-phosphate (R01056, EC 5.3.1.6). Catalysed by ribose 5-phosphate isomerase A: SOTOND6_00220.
* D-Glyceraldehyde 3-phosphate + Sedoheptulose 7-phosphate <=> D-Erythrose 4-phosphate + D-Fructose 6-phosphate. Sedoheptulose 7-phosphate + D-Glyceraldehyde 3-phosphate <=> D-Erythrose 4-phosphate + D-Fructose 6-phosphate (R08575, EC 2.2.1.2). Catalysed by transaldolase: SOTOND6_00322.
* D-Fructose 6-phosphate <=> D-Fructose 1,6-bisphosphate. Diphosphate + D-Fructose 6-phosphate <=> Orthophosphate + D-Fructose 1,6-bisphosphate (R00764, EC 2.7.1.90). Catalysed by diphosphate-dependent phosphofructokinase: SOTOND6_00212.
* 2-Oxoadipate <=> Glutaryl-CoA. 2-Oxoadipate + CoA + NAD+ <=> Glutaryl-CoA + CO2 + NADH + H+ (R01933, EC 1.2.1.-). Catalysed by dihydrolipoyl dehydrogenase: SOTOND6_00590; 2-oxoglutarate dehydrogenase E2 component (dihydrolipoamide succinyltransferase): SOTOND6_00057, SOTOND6_00419.
* Indole <=> L-Tryptophan. L-Serine + Indole <=> L-Tryptophan + H2O (R00674, EC 4.2.1.20). Catalysed by tryptophan synthase alpha chain: SOTOND6_00173; tryptophan synthase beta chain: SOTOND6_00172.
* L-Arginine <=> Agmatine. L-Arginine <=> Agmatine + CO2 (R00566, EC 4.1.1.19). Catalysed by arginine decarboxylase: SOTOND6_00391.
* (S)-Malate <=> Fumarate. (S)-Malate <=> Fumarate + H2O (R01082, EC 4.2.1.2). Catalysed by fumarate hydratase, class II: SOTOND6_00913.
* alpha-D-Glucose 6-phosphate <=> beta-D-Glucose 6-phosphate (R02739, EC 5.3.1.9). Catalysed by glucose-6-phosphate isomerase: SOTOND6_00396.
* beta-D-Glucose 6-phosphate <=> D-Glucono-1,5-lactone 6-phosphate. beta-D-Glucose 6-phosphate + NADP+ <=> D-Glucono-1,5-lactone 6-phosphate + NADPH + H+ (R02736, EC 1.1.1.363, 1.1.1.49). Catalysed by glucose-6-phosphate 1-dehydrogenase: SOTOND6_00190.
* D-Glucono-1,5-lactone 6-phosphate <=> 6-Phospho-D-gluconate. D-Glucono-1,5-lactone 6-phosphate + H2O <=> 6-Phospho-D-gluconate (R02035, EC 3.1.1.31). Catalysed by 6-phosphogluconolactonase: SOTOND6_00191.
* 6-Phospho-D-gluconate <=> D-Ribulose 5-phosphate. 6-Phospho-D-gluconate + NADP+ <=> D-Ribulose 5-phosphate + CO2 + NADPH + H+ (R01528, EC 1.1.1.44). Catalysed by 6-phosphogluconate dehydrogenase: SOTOND6_00066.
* 6-Phospho-D-gluconate <=> D-Ribulose 5-phosphate. 6-Phospho-D-gluconate + NAD+ <=> D-Ribulose 5-phosphate + CO2 + NADH + H+ (R10221, EC 1.1.1.343). Catalysed by 6-phosphogluconate dehydrogenase: SOTOND6_00066.
* beta-D-Glucose 6-phosphate <=> D-Glucono-1,5-lactone 6-phosphate. beta-D-Glucose 6-phosphate + NAD+ <=> D-Glucono-1,5-lactone 6-phosphate + NADH + H+ (R10907, EC 1.1.1.363). Catalysed by glucose-6-phosphate 1-dehydrogenase: SOTOND6_00190.
* alpha-D-Glucose 6-phosphate <=> beta-D-Fructose 6-phosphate (R02740, EC 5.3.1.9). Catalysed by glucose-6-phosphate isomerase: SOTOND6_00396.
* alpha-D-Glucose 6-phosphate <=> D-Fructose 6-phosphate (R13199, EC 5.3.1.9). Catalysed by glucose-6-phosphate isomerase: SOTOND6_00396.
* D-Glucose 6-phosphate <=> D-Fructose 6-phosphate (R00771, EC 5.3.1.9). Catalysed by glucose-6-phosphate isomerase: SOTOND6_00396.
* Starch <=> D-Glucose 1-phosphate. Starch + Orthophosphate <=> Amylose + D-Glucose 1-phosphate (R02111, EC 2.4.1.1). Catalysed by glycogen phosphorylase: SOTOND6_00257; 4-alpha-glucanotransferase: SOTOND6_00089.
* Succinate <=> Succinyl-CoA. ATP + Succinate + CoA <=> ADP + Orthophosphate + Succinyl-CoA (R00405, EC 6.2.1.5). Catalysed by succinyl-CoA synthetase alpha subunit: SOTOND6_00878; succinyl-CoA synthetase beta subunit: SOTOND6_00877.
* Succinate <=> Fumarate. Quinone + Succinate <=> Hydroquinone + Fumarate (R02164, EC 1.3.5.1). Catalysed by succinate dehydrogenase flavoprotein subunit: SOTOND6_00625; succinate dehydrogenase iron-sulfur subunit: SOTOND6_00624; succinate dehydrogenase cytochrome b subunit: SOTOND6_00627.
* Fe-coproporphyrin III <=> Coproporphyrin III. Fe-coproporphyrin III + 2 H+ <=> Coproporphyrin III + Fe2+ (R11329, EC 4.99.1.9). Catalysed by protoporphyrin/coproporphyrin ferrochelatase: SOTOND6_00514.
* Aminofructose 6-phosphate <=> Iminoerythrose 4-phosphate. Aminofructose 6-phosphate + D-Ribose 5-phosphate <=> Iminoerythrose 4-phosphate + Sedoheptulose 7-phosphate (R06590, EC 2.2.1.1). Catalysed by transketolase: SOTOND6_00802.
* AMP <=> ADP. ATP + AMP <=> 2 ADP (R00127, EC 2.7.4.3). Catalysed by adenylate kinase: SOTOND6_00130.
* Xanthosine 5'-phosphate <=> Xanthosine. Xanthosine 5'-phosphate + H2O <=> Xanthosine + Orthophosphate (R02719, EC 3.1.3.5). Catalysed by 5'/3'-nucleotidase: SOTOND6_00225.
* L-Leucine <=> 4-Methyl-2-oxopentanoate. L-Leucine + H2O + NAD+ <=> 4-Methyl-2-oxopentanoate + Ammonia + NADH + H+ (R01088, EC 1.4.1.9). Catalysed by leucine dehydrogenase: SOTOND6_00826.
* Apo-[acyl-carrier protein] <=> Acyl-carrier protein. CoA + Apo-[acyl-carrier protein] <=> Adenosine 3',5'-bisphosphate + Acyl-carrier protein (R01625, EC 2.7.8.7). Catalysed by holo-[acyl-carrier protein] synthase: SOTOND6_00102.
* 2-Octaprenyl-6-methoxy-1,4-benzoquinone <=> 2-Octaprenyl-3-methyl-6-methoxy-1,4-benzoquinone. 2-Octaprenyl-6-methoxy-1,4-benzoquinone + S-Adenosyl-L-methionine <=> 2-Octaprenyl-3-methyl-6-methoxy-1,4-benzoquinone + S-Adenosyl-L-homocysteine (R04990). Catalysed by demethylmenaquinone methyltransferase / 2-methoxy-6-polyprenyl-1,4-benzoquinol methylase: SOTOND6_00451.
* (S)-3-Methyl-2-oxopentanoic acid + Enzyme N6-(lipoyl)lysine <=> [Dihydrolipoyllysine-residue (2-methylpropanoyl)transferase] S-(2-methylbutanoyl)dihydrolipoyllysine + CO2 (R04225, EC 1.2.4.4). Catalysed by 2-oxoisovalerate dehydrogenase E1 component: SOTOND6_00356.
* Enzyme N6-(dihydrolipoyl)lysine + NAD+ <=> Enzyme N6-(lipoyl)lysine + NADH + H+ (R07618, EC 1.8.1.4). Catalysed by dihydrolipoyl dehydrogenase: SOTOND6_00590.

Other genes on the map:
* SOTOND6_00865: putative glycerol-3-phosphate acyltransferase PlsX [K03621; EC 2.3.1.274]

Modules complete in this genome:
* Shikimate pathway, phosphoenolpyruvate + erythrose-4P => chorismate (M00022)
* Heme biosynthesis, plants and bacteria, glutamate => heme (M00121)
